One subsystem of AGORA 1.03 Bifidobacterium boum DSM 20432, a genome-scale metabolic model of Bifidobacterium boum DSM 20432: 18 reactions and 2 genes.

1. Hydrolysis of L-alanyl-L-aspartate
   L-alanyl-L-aspartate + Water <-> L-alanine + L-aspartate(1-)  (cytosol)
   Genes: g.239935.CDS.1256 or g.239935.CDS.172

2. Hydrolysis of L-alanyl-L-glutamine
   L-alanyl-L-glutamine + Water <-> L-alanine + L-glutamine  (cytosol)
   Genes: g.239935.CDS.1256 or g.239935.CDS.172

3. Hydrolysis of L-alanyl-L-glutamate
   L-alanyl-L-glutamate + Water <-> L-alanine + L-glutamate(1-)  (cytosol)
   Genes: g.239935.CDS.1256 or g.239935.CDS.172

4. Hydrolysis of L-alanylglycine
   L-alanylglycine + Water <-> L-alanine + Glycine  (cytosol)
   Genes: g.239935.CDS.1256 or g.239935.CDS.172

5. Hydrolysis of L-alanyl-L-histidine
   L-alanyl-L-histidine + Water <-> L-alanine + L-histidine  (cytosol)
   Genes: g.239935.CDS.1256 or g.239935.CDS.172

6. Hydrolysis of L-alanyl-L-leucine
   L-alanyl-L-leucine + Water <-> L-alanine + L-leucine  (cytosol)
   Genes: g.239935.CDS.1256 or g.239935.CDS.172

7. Hydrolysis of L-alanyl-L-threonine
   L-alanyl-L-threonine + Water <-> L-alanine + L-threonine  (cytosol)
   Genes: g.239935.CDS.1256 or g.239935.CDS.172

8. Hydrolysis of L-methionyl-L-alanine
   Water + L-methionyl-L-alanine <-> L-alanine + L-methionine  (cytosol)
   Genes: g.239935.CDS.1256 or g.239935.CDS.172

9. Hydrolysis of Glycyl-L-methionine
   Glycyl-L-methionine + Water <-> Glycine + L-methionine  (cytosol)
   Genes: g.239935.CDS.1256 or g.239935.CDS.172

10. Hydrolysis of Glycyl-L-asparagine
   Glycyl-L-asparagine + Water <-> L-asparagine + Glycine  (cytosol)
   Genes: g.239935.CDS.1256 or g.239935.CDS.172

11. Hydrolysis of Glycyl-L-aspartate
   Glycyl-L-aspartate + Water <-> L-aspartate(1-) + Glycine  (cytosol)
   Genes: g.239935.CDS.1256 or g.239935.CDS.172

12. Hydrolysis of Glycyl-L-glutamine
   Glycyl-L-glutamine + Water <-> L-glutamine + Glycine  (cytosol)
   Genes: g.239935.CDS.1256 or g.239935.CDS.172

13. Hydrolysis of Glycyl-L-glutamate
   Glycyl-L-glutamate + Water <-> L-glutamate(1-) + Glycine  (cytosol)
   Genes: g.239935.CDS.1256 or g.239935.CDS.172

14. Hydrolysis of Glycylleucine, EC 3.4.11.2
   Glycylleucine + Water <-> Glycine + L-leucine  (cytosol)
   Genes: g.239935.CDS.1256 or g.239935.CDS.172

15. Hydrolysis of Glycylphenylalanine, EC 3.4.11.2, 3.4.13
   Glycylphenylalanine + Water <-> Glycine + L-phenylalanine  (cytosol)
   Genes: g.239935.CDS.1256 or g.239935.CDS.172

16. Hydrolysis of Prolylglycine, EC 3.4.13.18
   Glycylproline + Water <-> Glycine + L-proline  (cytosol)
   Genes: g.239935.CDS.1256 or g.239935.CDS.172

17. Hydrolysis of Glycyl-L-tyrosine
   Glycyl-L-tyrosine + Water <-> Glycine + L-tyrosine  (cytosol)
   Genes: g.239935.CDS.1256 or g.239935.CDS.172

18. Gly-Cys aminopeptidase
   Gly-Cys + Water -> L-cysteine + Glycine  (cytosol)
   Genes: g.239935.CDS.1256 or g.239935.CDS.172

Genes: g.239935.CDS.1256, g.239935.CDS.172

Subsystem: Peptide metabolism